One subsystem of Lactobacillus salivarius strain CCuG44481 (Tjmoutinho/Lactobacillus), a genome-scale metabolic model of Ligilactobacillus salivarius: 22 reactions and 29 genes.
The model file names no subsystems; reactions are grouped by the subsystem or pathway that their identifiers have in BiGG, VMH, KEGG or MetaCyc, so a group may be only a fragment of its pathway.

reaction | equation | compartment | EC | gene rule | PMID
ATP:oxaloacetate carboxy-lyase (transphosphorylating;phosphoenolpyruvate-forming) | ATP + Oxaloacetate -> ADP + CO2 + Phosphoenolpyruvate | cytosol | 4.1.1.49 | 1624__SBML_DOT@SBML_DOT__peg_._99 | -
ITP:oxaloacetate carboxy-lyase (adding ITP; phosphoenolpyruvate-forming) | Oxaloacetate + ITP <-> CO2 + Phosphoenolpyruvate + IDP | cytosol | 4.1.1.32 | 1624__SBML_DOT@SBML_DOT__peg_._368 | -
ATP:pyruvate 2-O-phosphotransferase | ATP + Pyruvate <-> ADP + Phosphoenolpyruvate + H+ | cytosol | 2.7.1.40 | 1624__SBML_DOT@SBML_DOT__peg_._599 | -
2-phospho-D-glycerate hydro-lyase (phosphoenolpyruvate-forming) | 2-Phospho-D-glycerate <-> H2O + Phosphoenolpyruvate | cytosol | 4.2.1.11 | 1624__SBML_DOT@SBML_DOT__peg_._867 | -
Salicin 6-phosphate glucohydrolase | H2O + Salicin-6P -> beta-D-Glucose 6-phosphate + Saligenin | cytosol | 3.2.1.86 | (1624__SBML_DOT@SBML_DOT__peg_._1470 or 1624__SBML_DOT@SBML_DOT__peg_._1701) or (1624__SBML_DOT@SBML_DOT__peg_._1470 or 1624__SBML_DOT@SBML_DOT__peg_._1701) | -
beta-D-Glucose 6-phosphate ketol-isomerase | beta-D-Glucose 6-phosphate <-> D-fructose-6-phosphate | cytosol | 5.3.1.9 | 1624__SBML_DOT@SBML_DOT__peg_._162 | -
ATP:beta-D-glucose 6-phosphotransferase | ATP + beta-D-Glucose <-> ADP + H+ + beta-D-Glucose 6-phosphate | cytosol | 2.7.1.1, 2.7.1.2 | 1624__SBML_DOT@SBML_DOT__peg_._309 | -
alpha-D-Glucose 6-phosphate ketol-isomerase | D-glucose-6-phosphate <-> beta-D-Glucose 6-phosphate | cytosol | 5.1.3.15, 5.3.1.9 | 1624__SBML_DOT@SBML_DOT__peg_._162 | -
D-Glyceraldehyde-3-phosphate:NAD+ oxidoreductase(phosphorylating) | NAD + Phosphate + Glyceraldehyde3-phosphate <-> NADH + H+ + 1,3-Bisphospho-D-glycerate | cytosol | 1.2.1.12, 1.2.1.59 | 1624__SBML_DOT@SBML_DOT__peg_._870 | -
ATP:3-phospho-D-glycerate 1-phosphotransferase | ATP + 3-Phosphoglycerate <-> ADP + 1,3-Bisphospho-D-glycerate | cytosol | 2.7.2.3 | 1624__SBML_DOT@SBML_DOT__peg_._869 | -
3-phospho-D-glycerate 1,2-phosphomutase | H+ + 1,3-Bisphospho-D-glycerate <-> DPG | cytosol | 5.4.2.1, 5.4.2.4 | 1624__SBML_DOT@SBML_DOT__peg_._880 | -
GTP:oxaloacetate carboxy-lyase (adding GTP;phosphoenolpyruvate-forming) | Oxaloacetate + GTP -> CO2 + GDP + Phosphoenolpyruvate | cytosol | 4.1.1.32 | 1624__SBML_DOT@SBML_DOT__peg_._368 | -
(S)-Lactate:NAD+ oxidoreductase | NAD + L-Lactate <-> NADH + Pyruvate + H+ | cytosol | 1.1.1.27 | (1624__SBML_DOT@SBML_DOT__peg_._1060 or 1624__SBML_DOT@SBML_DOT__peg_._1308 or 1624__SBML_DOT@SBML_DOT__peg_._407) or (1624__SBML_DOT@SBML_DOT__peg_._1060 or 1624__SBML_DOT@SBML_DOT__peg_._1308 or 1624__SBML_DOT@SBML_DOT__peg_._407) | -
pyruvate:thiamin diphosphate acetaldehydetransferase (decarboxylating) | Pyruvate + TPP + H+ -> CO2 + 2-Hydroxyethyl-ThPP | cytosol | 1.2.4.1, 2.2.1.6, 4.1.1.1 | 1624__SBML_DOT@SBML_DOT__peg_._1819 or (1624__SBML_DOT@SBML_DOT__peg_._1786 and 1624__SBML_DOT@SBML_DOT__peg_._1787) | -
2-(alpha-Hydroxyethyl)thiamine diphosphate:lipoamide | Lipoamide + 2-Hydroxyethyl-ThPP <-> TPP + S-Acetyldihydrolipoamide | cytosol | 1.2.4.1 | 1624__SBML_DOT@SBML_DOT__peg_._1786 and 1624__SBML_DOT@SBML_DOT__peg_._1787 | -
acetyl-CoA:enzyme N6-(dihydrolipoyl)lysine S-acetyltransferase | Acetyl-CoA + Dihydrolipoamide <-> CoA + S-Acetyldihydrolipoamide | cytosol | 2.3.1.12 | 1624__SBML_DOT@SBML_DOT__peg_._1788 | -
D-glyceraldehyde-3-phosphate aldose-ketose-isomerase | Glyceraldehyde3-phosphate <-> Glycerone-phosphate | cytosol | 5.3.1.1 | 1624__SBML_DOT@SBML_DOT__peg_._868 | -
Arbutin 6-phosphate glucohydrolase | H2O + Arbutin-6P -> Quinol + beta-D-Glucose 6-phosphate | cytosol | 3.2.1.86 | (1624__SBML_DOT@SBML_DOT__peg_._1470 or 1624__SBML_DOT@SBML_DOT__peg_._1701) or (1624__SBML_DOT@SBML_DOT__peg_._1470 or 1624__SBML_DOT@SBML_DOT__peg_._1701) | -
2-Phospho-D-glycerate 2,3-phosphomutase | 2-Phospho-D-glycerate <-> 3-Phosphoglycerate | cytosol | 5.4.2.1, 5.4.2.11, 5.4.2.12 | 1624__SBML_DOT@SBML_DOT__peg_._1203 or 1624__SBML_DOT@SBML_DOT__peg_._1216 or 1624__SBML_DOT@SBML_DOT__peg_._1399 or 1624__SBML_DOT@SBML_DOT__peg_._941 | -
Ethanol:NAD+ oxidoreductase | NAD + Ethanol <-> NADH + H+ + Acetaldehyde | cytosol | 1.1.1.1, 1.1.1.71 | (1624__SBML_DOT@SBML_DOT__peg_._1412 or 1624__SBML_DOT@SBML_DOT__peg_._1507 or 1624__SBML_DOT@SBML_DOT__peg_._1649) or (1624__SBML_DOT@SBML_DOT__peg_._1412 or 1624__SBML_DOT@SBML_DOT__peg_._1507 or 1624__SBML_DOT@SBML_DOT__peg_._1649) | -
alpha-D-Glucose 1-phosphate 1,6-phosphomutase | Glucose-1-phosphate <-> D-glucose-6-phosphate | cytosol | 5.4.2.2, 5.4.2.5 | 1624__SBML_DOT@SBML_DOT__peg_._965 | -
D-glucose 1-epimerase | D-Glucose <-> beta-D-Glucose | cytosol | 5.1.3.3 | 1624__SBML_DOT@SBML_DOT__peg_._1208 or 1624__SBML_DOT@SBML_DOT__peg_._967 | -

Genes: 1624__SBML_DOT@SBML_DOT__peg_._99, 1624__SBML_DOT@SBML_DOT__peg_._1786, 1624__SBML_DOT@SBML_DOT__peg_._1787, 1624__SBML_DOT@SBML_DOT__peg_._368, 1624__SBML_DOT@SBML_DOT__peg_._599, 1624__SBML_DOT@SBML_DOT__peg_._1470, 1624__SBML_DOT@SBML_DOT__peg_._1701, 1624__SBML_DOT@SBML_DOT__peg_._870, 1624__SBML_DOT@SBML_DOT__peg_._162, 1624__SBML_DOT@SBML_DOT__peg_._1060, 1624__SBML_DOT@SBML_DOT__peg_._1308, 1624__SBML_DOT@SBML_DOT__peg_._407, 1624__SBML_DOT@SBML_DOT__peg_._868, 1624__SBML_DOT@SBML_DOT__peg_._1788, 1624__SBML_DOT@SBML_DOT__peg_._309, 1624__SBML_DOT@SBML_DOT__peg_._869, 1624__SBML_DOT@SBML_DOT__peg_._1203, 1624__SBML_DOT@SBML_DOT__peg_._1216, 1624__SBML_DOT@SBML_DOT__peg_._1399, 1624__SBML_DOT@SBML_DOT__peg_._941, 1624__SBML_DOT@SBML_DOT__peg_._1412, 1624__SBML_DOT@SBML_DOT__peg_._1507, 1624__SBML_DOT@SBML_DOT__peg_._1649, 1624__SBML_DOT@SBML_DOT__peg_._1819, 1624__SBML_DOT@SBML_DOT__peg_._867, 1624__SBML_DOT@SBML_DOT__peg_._880, 1624__SBML_DOT@SBML_DOT__peg_._965, 1624__SBML_DOT@SBML_DOT__peg_._1208, 1624__SBML_DOT@SBML_DOT__peg_._967

Subsystem: Glycolysis / Gluconeogenesis